One subsystem of Recon205_20150128 (opencobra/cobratoolbox), a genome-scale metabolic model of Homo sapiens: 10 reactions and 101 genes (part 1 of 3).

1. ATP synthase (four protons for one ATP), EC 3.6.3.14
   4 H+ [cytosol] + ADP [mitochondrion] + phosphate [mitochondrion] → 3 H+ [mitochondrion] + H2O [mitochondrion] + ATP [mitochondrion]
   Genes: (ATP5F1D and ATP5F1A and ATP5F1B and ATP5F1C and ATP5F1E or ATP5F1A and ATP5F1D and ATP5F1E and ATP5F1B and ATP5F1C or ATP5F1D and ATP5F1C and ATP5F1A and ATP5F1E and ATP5F1B or ATP5F1A and ATP5F1D and ATP5F1B and ATP5F1C and ATP5F1E or ATP5F1D and ATP5F1A and ATP5F1E and ATP5F1B and ATP5F1C or ATP5F1D and ATP5F1A and ATP5F1B and ATP5F1C and ATP5F1E or ATP5F1D and ATP5F1A and ATP5F1E and ATP5F1B and ATP5F1C or ATP5F1D and ATP5F1A and ATP5F1C and ATP5F1B and ATP5F1E or ATP5F1A and ATP5F1C and ATP5F1D and ATP5F1B and ATP5F1E or ATP5F1D and ATP5F1A and ATP5F1B and ATP5F1C and ATP5F1E or ATP5F1D and ATP5F1E and ATP5F1B and ATP5F1C and ATP5F1A or ATP5F1D and ATP5F1B and ATP5F1C and ATP5F1A and ATP5F1E or ATP5F1D and ATP5F1C and ATP5F1B and ATP5F1A and ATP5F1E or ATP5F1C and ATP5F1D and ATP5F1E and ATP5F1B and ATP5F1A or ATP5F1D and ATP5F1A and ATP5F1C and ATP5F1E and ATP5F1B or ATP5F1D and ATP5F1A and ATP5F1E and ATP5F1B and ATP5F1C or ATP5F1D and ATP5F1C and ATP5F1A and ATP5F1B and ATP5F1E or ATP5F1D and ATP5F1B and ATP5F1C and ATP5F1A and ATP5F1E or ATP5F1C and ATP5F1D and ATP5F1B and ATP5F1A and ATP5F1E or ATP5F1D and ATP5F1E and ATP5F1B and ATP5F1C and ATP5F1A or ATP5F1C and ATP5F1D and ATP5F1A and ATP5F1B and ATP5F1E or ATP5F1D and ATP5F1C and ATP5F1E and ATP5F1B and ATP5F1A or ATP5F1A and ATP5F1C and ATP5F1D and ATP5F1E and ATP5F1B or ATP5F1C and ATP5F1D and ATP5F1A and ATP5F1E and ATP5F1B) and (ATP5MG and NSF and ATP5PD and ATP5MF and ATP5PF and ATP5MC1 and ATP5ME and ATP5PB or ATP5MC3 and NSF and ATP5PB and ATP5PD and ATP5ME and ATP5MG and ATP5MF and ATP5PF or NSF and ATP5PB and ATP5PD and ATP5ME and ATP5MG and ATP5MC2 and ATP5MF and ATP5PF or ATP5MG and NSF and ATP5PD and ATP5PF and ATP5MF and ATP5MC3 and ATP5ME and ATP5PB or NSF and ATP5PB and ATP5PD and ATP5MC1 and ATP5ME and ATP5MG and ATP5MF and ATP5PF or ATP5MC3 and NSF and ATP5MF and ATP5PB and ATP5PD and ATP5ME and ATP5MG and ATP5PF or ATP5MG and NSF and ATP5PD and ATP5MF and ATP5PF and ATP5PB and ATP5MC3 and ATP5ME or ATP5MC3 and ATP5MG and NSF and ATP5PD and ATP5PB and ATP5MF and ATP5PF and ATP5ME or ATP5MG and NSF and ATP5PD and ATP5PB and ATP5PF and ATP5MF and ATP5MC3 and ATP5ME or NSF and ATP5MF and ATP5PD and ATP5PF and ATP5MC1 and ATP5ME and ATP5PB and ATP5MG or ATP5MG and ATP5MC2 and NSF and ATP5PD and ATP5PF and ATP5MF and ATP5ME and ATP5PB or ATP5MG and NSF and ATP5PD and ATP5MF and ATP5PB and ATP5PF and ATP5MC3 and ATP5ME or ATP5MG and NSF and ATP5MC1 and ATP5MF and ATP5PB and ATP5PD and ATP5PF and ATP5ME or ATP5MG and NSF and ATP5PD and ATP5MF and ATP5MC3 and ATP5PF and ATP5ME and ATP5PB or NSF and ATP5PD and ATP5ME and ATP5PB and ATP5MG and ATP5MF and ATP5PF and ATP5MC3 or NSF and ATP5MF and ATP5PB and ATP5PD and ATP5MC1 and ATP5ME and ATP5MG and ATP5PF or ATP5MG and NSF and ATP5MC1 and ATP5PD and ATP5MF and ATP5PF and ATP5ME and ATP5PB or NSF and ATP5PD and ATP5ME and ATP5PB and ATP5MG and ATP5PF and ATP5MC3 and ATP5MF or NSF and ATP5MF and ATP5PD and ATP5ME and ATP5PB and ATP5MG and ATP5MC3 and ATP5PF or ATP5MG and ATP5MC2 and NSF and ATP5PD and ATP5MF and ATP5PB and ATP5PF and ATP5ME or NSF and ATP5PD and ATP5PF and ATP5ME and ATP5PB and ATP5MG and ATP5MC3 and ATP5MF or NSF and ATP5PF and ATP5PB and ATP5PD and ATP5ME and ATP5MG and ATP5MC2 and ATP5MF or ATP5MG and ATP5MC2 and NSF and ATP5PD and ATP5MF and ATP5PF and ATP5ME and ATP5PB or ATP5MC3 and NSF and ATP5PB and ATP5PD and ATP5ME and ATP5MG and ATP5MF and ATP5PF or ATP5MG and NSF and ATP5PD and ATP5PB and ATP5PF and ATP5MF and ATP5MC3 and ATP5ME or NSF and ATP5MF and ATP5PB and ATP5PD and ATP5ME and ATP5MG and ATP5MC2 and ATP5PF or NSF and ATP5PD and ATP5MC1 and ATP5ME and ATP5PB and ATP5MG and ATP5MF and ATP5PF or ATP5MC3 and ATP5MG and NSF and ATP5PD and ATP5MF and ATP5PB and ATP5PF and ATP5ME or ATP5MG and NSF and ATP5MC1 and ATP5MF and ATP5PD and ATP5PF and ATP5ME and ATP5PB or NSF and ATP5PB and ATP5PF and ATP5PD and ATP5MC1 and ATP5ME and ATP5MG and ATP5MF or NSF and ATP5MF and ATP5PB and ATP5PD and ATP5ME and ATP5MC3 and ATP5MG and ATP5PF or ATP5MG and ATP5MC2 and NSF and ATP5PD and ATP5MF and ATP5PB and ATP5PF and ATP5ME or ATP5MG and NSF and ATP5MC1 and ATP5PB and ATP5PD and ATP5MF and ATP5PF and ATP5ME or ATP5MG and NSF and ATP5PD and ATP5MC2 and ATP5PB and ATP5PF and ATP5MF and ATP5ME or ATP5MG and NSF and ATP5MC1 and ATP5PD and ATP5MF and ATP5PF and ATP5ME and ATP5PB or NSF and ATP5PD and ATP5ME and ATP5MC3 and ATP5PB and ATP5MG and ATP5MF and ATP5PF or ATP5MC2 and NSF and ATP5MF and ATP5PB and ATP5PD and ATP5ME and ATP5MG and ATP5PF or NSF and ATP5MF and ATP5PB and ATP5PD and ATP5ME and ATP5MG and ATP5MC3 and ATP5PF or ATP5MC3 and ATP5MG and NSF and ATP5PD and ATP5MF and ATP5PF and ATP5PB and ATP5ME or NSF and ATP5PB and ATP5PD and ATP5PF and ATP5ME and ATP5MG and ATP5MC3 and ATP5MF or ATP5MG and NSF and ATP5PD and ATP5PF and ATP5PB and ATP5MF and ATP5MC3 and ATP5ME or NSF and ATP5PB and ATP5PF and ATP5PD and ATP5ME and ATP5MC3 and ATP5MG and ATP5MF or NSF and ATP5PB and ATP5PD and ATP5ME and ATP5MC3 and ATP5MG and ATP5MF and ATP5PF or NSF and ATP5PF and ATP5PD and ATP5MC1 and ATP5ME and ATP5PB and ATP5MG and ATP5MF or ATP5MG and NSF and ATP5MC1 and ATP5PD and ATP5PB and ATP5PF and ATP5MF and ATP5ME or ATP5MG and NSF and ATP5PD and ATP5PB and ATP5PF and ATP5MF and ATP5MC1 and ATP5ME or ATP5MC3 and NSF and ATP5PB and ATP5PD and ATP5ME and ATP5MG and ATP5MF and ATP5PF or ATP5MG and NSF and ATP5PD and ATP5MF and ATP5PF and ATP5MC1 and ATP5ME and ATP5PB or ATP5MG and NSF and ATP5MC1 and ATP5PD and ATP5MF and ATP5PF and ATP5PB and ATP5ME or ATP5MG and NSF and ATP5PD and ATP5MF and ATP5PF and ATP5ME and ATP5MC3 and ATP5PB or ATP5MG and ATP5MC2 and NSF and ATP5PD and ATP5PB and ATP5PF and ATP5MF and ATP5ME or ATP5MG and ATP5MC2 and NSF and ATP5PD and ATP5PF and ATP5MF and ATP5PB and ATP5ME or ATP5MG and NSF and ATP5MC1 and ATP5PF and ATP5PB and ATP5PD and ATP5MF and ATP5ME or ATP5MG and NSF and ATP5MC1 and ATP5PD and ATP5PB and ATP5PF and ATP5MF and ATP5ME or ATP5MG and NSF and ATP5PD and ATP5MF and ATP5MC2 and ATP5PB and ATP5PF and ATP5ME or NSF and ATP5PB and ATP5PD and ATP5ME and ATP5MG and ATP5MF and ATP5PF and ATP5MC3 or ATP5MG and NSF and ATP5MC1 and ATP5MF and ATP5PB and ATP5PD and ATP5PF and ATP5ME or ATP5MG and NSF and ATP5PD and ATP5PB and ATP5PF and ATP5MF and ATP5ME and ATP5MC3 or ATP5MG and NSF and ATP5PD and ATP5MF and ATP5PF and ATP5PB and ATP5MC1 and ATP5ME or NSF and ATP5PB and ATP5PD and ATP5PF and ATP5ME and ATP5MG and ATP5MC2 and ATP5MF or ATP5MC3 and NSF and ATP5PB and ATP5PD and ATP5ME and ATP5MG and ATP5PF and ATP5MF or NSF and ATP5PD and ATP5ME and ATP5PB and ATP5MG and ATP5MC2 and ATP5MF and ATP5PF or ATP5MG and ATP5MC2 and NSF and ATP5PD and ATP5MF and ATP5PB and ATP5PF and ATP5ME or ATP5MC2 and NSF and ATP5MF and ATP5PD and ATP5ME and ATP5PB and ATP5MG and ATP5PF or ATP5MG and NSF and ATP5PD and ATP5MF and ATP5MC2 and ATP5PB and ATP5PF and ATP5ME or ATP5MG and NSF and ATP5PD and ATP5PB and ATP5MF and ATP5PF and ATP5MC1 and ATP5ME or ATP5MC3 and ATP5MG and NSF and ATP5PD and ATP5PB and ATP5MF and ATP5PF and ATP5ME or NSF and ATP5PF and ATP5PB and ATP5PD and ATP5ME and ATP5MG and ATP5MF and ATP5MC3 or ATP5MC3 and NSF and ATP5PD and ATP5ME and ATP5PB and ATP5MG and ATP5MF and ATP5PF or ATP5MC2 and NSF and ATP5PB and ATP5PD and ATP5ME and ATP5MG and ATP5PF and ATP5MF or ATP5MG and NSF and ATP5PD and ATP5MF and ATP5PB and ATP5PF and ATP5MC1 and ATP5ME or NSF and ATP5PD and ATP5MC1 and ATP5ME and ATP5PB and ATP5MG and ATP5PF and ATP5MF or ATP5MC3 and NSF and ATP5MF and ATP5PB and ATP5PD and ATP5ME and ATP5MG and ATP5PF or ATP5MC2 and NSF and ATP5PB and ATP5PD and ATP5ME and ATP5MG and ATP5MF and ATP5PF or NSF and ATP5PB and ATP5PD and ATP5ME and ATP5MG and ATP5MF and ATP5PF and ATP5MC3 or ATP5MG and NSF and ATP5PD and ATP5MF and ATP5PB and ATP5PF and ATP5ME and ATP5MC3 or ATP5MC3 and NSF and ATP5PF and ATP5PD and ATP5ME and ATP5PB and ATP5MG and ATP5MF or ATP5MG and NSF and ATP5PD and ATP5PB and ATP5MF and ATP5PF and ATP5MC1 and ATP5ME or ATP5MG and NSF and ATP5PD and ATP5PF and ATP5MF and ATP5MC2 and ATP5PB and ATP5ME or ATP5MG and NSF and ATP5MC1 and ATP5PD and ATP5MF and ATP5PF and ATP5ME and ATP5PB or NSF and ATP5PB and ATP5PD and ATP5ME and ATP5MG and ATP5MC2 and ATP5MF and ATP5PF or NSF and ATP5MF and ATP5PF and ATP5PB and ATP5PD and ATP5MC1 and ATP5ME and ATP5MG or NSF and ATP5PF and ATP5PD and ATP5ME and ATP5PB and ATP5MG and ATP5MF and ATP5MC3 or ATP5MC3 and NSF and ATP5MF and ATP5PB and ATP5PD and ATP5ME and ATP5MG and ATP5PF or ATP5MG and ATP5MC2 and NSF and ATP5PD and ATP5PF and ATP5MF and ATP5ME and ATP5PB or NSF and ATP5MF and ATP5PD and ATP5ME and ATP5PB and ATP5MG and ATP5PF and ATP5MC3 or ATP5MG and NSF and ATP5PD and ATP5MF and ATP5PB and ATP5PF and ATP5MC3 and ATP5ME or ATP5MG and NSF and ATP5PD and ATP5MF and ATP5PB and ATP5PF and ATP5MC1 and ATP5ME or ATP5MG and ATP5MC2 and NSF and ATP5PD and ATP5PB and ATP5MF and ATP5PF and ATP5ME or ATP5MC3 and ATP5MG and NSF and ATP5PD and ATP5MF and ATP5PB and ATP5PF and ATP5ME or ATP5MG and NSF and ATP5PD and ATP5PF and ATP5MF and ATP5ME and ATP5MC3 and ATP5PB or ATP5MC2 and NSF and ATP5PD and ATP5PF and ATP5ME and ATP5PB and ATP5MG and ATP5MF or ATP5MC2 and NSF and ATP5MF and ATP5PB and ATP5PF and ATP5PD and ATP5ME and ATP5MG or ATP5MC3 and NSF and ATP5PD and ATP5ME and ATP5PB and ATP5MG and ATP5PF and ATP5MF or NSF and ATP5PF and ATP5PB and ATP5PD and ATP5ME and ATP5MC3 and ATP5MG and ATP5MF or NSF and ATP5PF and ATP5PD and ATP5ME and ATP5MC3 and ATP5PB and ATP5MG and ATP5MF or ATP5MG and NSF and ATP5PD and ATP5MF and ATP5MC3 and ATP5PF and ATP5ME and ATP5PB or ATP5MG and NSF and ATP5MC1 and ATP5PF and ATP5PD and ATP5MF and ATP5ME and ATP5PB or ATP5MG and NSF and ATP5PD and ATP5PB and ATP5MF and ATP5MC1 and ATP5PF and ATP5ME or ATP5MG and NSF and ATP5PD and ATP5PF and ATP5MF and ATP5ME and ATP5MC3 and ATP5PB or ATP5MC3 and ATP5MG and NSF and ATP5PD and ATP5MF and ATP5PB and ATP5PF and ATP5ME or ATP5MG and NSF and ATP5MC1 and ATP5PB and ATP5PD and ATP5MF and ATP5PF and ATP5ME or ATP5MG and NSF and ATP5PD and ATP5MF and ATP5PB and ATP5MC1 and ATP5PF and ATP5ME or NSF and ATP5MF and ATP5PD and ATP5ME and ATP5PB and ATP5MG and ATP5PF and ATP5MC3 or NSF and ATP5PB and ATP5PD and ATP5ME and ATP5MG and ATP5MC3 and ATP5MF and ATP5PF or ATP5MG and ATP5MC2 and NSF and ATP5PD and ATP5MF and ATP5PF and ATP5ME and ATP5PB or ATP5MG and NSF and ATP5PD and ATP5PB and ATP5PF and ATP5MF and ATP5ME and ATP5MC3 or ATP5MC3 and NSF and ATP5MF and ATP5PF and ATP5PD and ATP5ME and ATP5PB and ATP5MG or NSF and ATP5PB and ATP5PF and ATP5PD and ATP5ME and ATP5MG and ATP5MC3 and ATP5MF or ATP5MG and NSF and ATP5PD and ATP5MF and ATP5PF and ATP5MC3 and ATP5ME and ATP5PB or ATP5MC3 and ATP5MG and NSF and ATP5PD and ATP5PB and ATP5MF and ATP5PF and ATP5ME or ATP5MG and NSF and ATP5MC1 and ATP5PD and ATP5PF and ATP5MF and ATP5ME and ATP5PB or NSF and ATP5MF and ATP5PB and ATP5PD and ATP5ME and ATP5MG and ATP5MC3 and ATP5PF or ATP5MG and NSF and ATP5PD and ATP5PB and ATP5MF and ATP5MC3 and ATP5PF and ATP5ME or ATP5MG and NSF and ATP5PD and ATP5MF and ATP5PF and ATP5MC3 and ATP5ME and ATP5PB or ATP5MG and NSF and ATP5MC1 and ATP5PF and ATP5MF and ATP5PD and ATP5ME and ATP5PB or ATP5MC2 and NSF and ATP5PB and ATP5PD and ATP5ME and ATP5MG and ATP5MF and ATP5PF or ATP5MG and ATP5MC2 and NSF and ATP5PD and ATP5MF and ATP5PB and ATP5PF and ATP5ME or NSF and ATP5PB and ATP5PD and ATP5ME and ATP5MG and ATP5MC2 and ATP5MF and ATP5PF or NSF and ATP5PB and ATP5PD and ATP5ME and ATP5MC3 and ATP5MG and ATP5PF and ATP5MF or ATP5MG and NSF and ATP5PD and ATP5MF and ATP5PF and ATP5MC1 and ATP5ME and ATP5PB or ATP5MG and NSF and ATP5PD and ATP5MF and ATP5PF and ATP5ME and ATP5MC3 and ATP5PB or ATP5MG and NSF and ATP5PD and ATP5MF and ATP5MC2 and ATP5PB and ATP5PF and ATP5ME or NSF and ATP5PB and ATP5PD and ATP5ME and ATP5MC3 and ATP5MG and ATP5MF and ATP5PF or ATP5MG and NSF and ATP5PD and ATP5PB and ATP5PF and ATP5MF and ATP5ME and ATP5MC3 or ATP5MG and NSF and ATP5MC1 and ATP5PD and ATP5MF and ATP5PB and ATP5PF and ATP5ME or ATP5MG and NSF and ATP5PD and ATP5MF and ATP5PF and ATP5ME and ATP5MC3 and ATP5PB or ATP5MG and NSF and ATP5PD and ATP5MF and ATP5PB and ATP5MC2 and ATP5PF and ATP5ME or NSF and ATP5PD and ATP5MC1 and ATP5ME and ATP5PB and ATP5MG and ATP5MF and ATP5PF or ATP5MG and ATP5MC2 and NSF and ATP5PD and ATP5PB and ATP5MF and ATP5PF and ATP5ME or ATP5MC3 and NSF and ATP5PB and ATP5PD and ATP5PF and ATP5ME and ATP5MG and ATP5MF or NSF and ATP5MF and ATP5PB and ATP5PD and ATP5ME and ATP5MC3 and ATP5MG and ATP5PF or NSF and ATP5PD and ATP5MC1 and ATP5ME and ATP5PB and ATP5MG and ATP5MF and ATP5PF or NSF and ATP5MF and ATP5PB and ATP5PD and ATP5MC1 and ATP5ME and ATP5MG and ATP5PF or ATP5MG and NSF and ATP5MC1 and ATP5PD and ATP5MF and ATP5PB and ATP5PF and ATP5ME or ATP5MG and NSF and ATP5MC1 and ATP5PD and ATP5PB and ATP5PF and ATP5MF and ATP5ME or ATP5MC3 and NSF and ATP5MF and ATP5PF and ATP5PB and ATP5PD and ATP5ME and ATP5MG or ATP5MG and NSF and ATP5PD and ATP5MF and ATP5PF and ATP5ME and ATP5MC3 and ATP5PB or ATP5MG and NSF and ATP5MC1 and ATP5PD and ATP5PB and ATP5MF and ATP5PF and ATP5ME or ATP5MG and NSF and ATP5PD and ATP5PB and ATP5MF and ATP5PF and ATP5MC1 and ATP5ME or ATP5MC3 and ATP5MG and NSF and ATP5PD and ATP5MF and ATP5PB and ATP5PF and ATP5ME or ATP5MG and NSF and ATP5PD and ATP5PB and ATP5MF and ATP5PF and ATP5ME and ATP5MC3 or NSF and ATP5PB and ATP5PF and ATP5PD and ATP5ME and ATP5MG and ATP5MC2 and ATP5MF or ATP5MC3 and NSF and ATP5PB and ATP5PD and ATP5PF and ATP5ME and ATP5MG and ATP5MF or ATP5MC2 and NSF and ATP5MF and ATP5PF and ATP5PB and ATP5PD and ATP5ME and ATP5MG or ATP5MG and ATP5MC2 and NSF and ATP5PD and ATP5PF and ATP5MF and ATP5ME and ATP5PB or NSF and ATP5MF and ATP5PB and ATP5PD and ATP5ME and ATP5MC3 and ATP5MG and ATP5PF or ATP5MG and NSF and ATP5PD and ATP5PB and ATP5MF and ATP5PF and ATP5MC1 and ATP5ME or ATP5MC2 and NSF and ATP5PB and ATP5PD and ATP5ME and ATP5MG and ATP5PF and ATP5MF or ATP5MG and NSF and ATP5PD and ATP5MF and ATP5PB and ATP5PF and ATP5MC1 and ATP5ME or ATP5MG and NSF and ATP5MC1 and ATP5PD and ATP5MF and ATP5PB and ATP5PF and ATP5ME or ATP5MG and NSF and ATP5PD and ATP5MF and ATP5MC2 and ATP5PF and ATP5ME and ATP5PB or ATP5MC3 and NSF and ATP5PB and ATP5PD and ATP5ME and ATP5MG and ATP5PF and ATP5MF or ATP5MG and NSF and ATP5PD and ATP5MF and ATP5MC2 and ATP5PF and ATP5ME and ATP5PB or NSF and ATP5PB and ATP5PD and ATP5MC1 and ATP5ME and ATP5MG and ATP5MF and ATP5PF or ATP5MG and NSF and ATP5PD and ATP5MF and ATP5PB and ATP5PF and ATP5ME and ATP5MC3 or ATP5MG and NSF and ATP5PD and ATP5MF and ATP5MC2 and ATP5PB and ATP5PF and ATP5ME or NSF and ATP5PD and ATP5PF and ATP5ME and ATP5PB and ATP5MG and ATP5MC2 and ATP5MF or ATP5MG and ATP5MC2 and NSF and ATP5PD and ATP5PB and ATP5PF and ATP5MF and ATP5ME or ATP5MG and NSF and ATP5PD and ATP5PB and ATP5PF and ATP5MF and ATP5ME and ATP5MC3 or ATP5MG and NSF and ATP5PD and ATP5MF and ATP5MC3 and ATP5PF and ATP5ME and ATP5PB or ATP5MG and ATP5MC2 and NSF and ATP5PD and ATP5PF and ATP5PB and ATP5MF and ATP5ME or NSF and ATP5PB and ATP5PD and ATP5ME and ATP5MG and ATP5PF and ATP5MC3 and ATP5MF or ATP5MG and NSF and ATP5PD and ATP5PF and ATP5MF and ATP5PB and ATP5ME and ATP5MC3 or NSF and ATP5PD and ATP5ME and ATP5PB and ATP5MG and ATP5MC3 and ATP5MF and ATP5PF or NSF and ATP5PD and ATP5MC1 and ATP5ME and ATP5PB and ATP5MG and ATP5PF and ATP5MF or ATP5MG and NSF and ATP5PD and ATP5PB and ATP5PF and ATP5MF and ATP5ME and ATP5MC3 or ATP5MG and NSF and ATP5PD and ATP5PB and ATP5MC2 and ATP5PF and ATP5MF and ATP5ME or ATP5MC3 and NSF and ATP5PD and ATP5ME and ATP5PB and ATP5MG and ATP5MF and ATP5PF or ATP5MG and NSF and ATP5MC1 and ATP5PB and ATP5PD and ATP5PF and ATP5MF and ATP5ME or ATP5MC2 and NSF and ATP5PF and ATP5PB and ATP5PD and ATP5ME and ATP5MG and ATP5MF or ATP5MG and NSF and ATP5PD and ATP5PF and ATP5MF and ATP5MC3 and ATP5ME and ATP5PB or NSF and ATP5PB and ATP5PD and ATP5MC1 and ATP5ME and ATP5MG and ATP5PF and ATP5MF or ATP5MC3 and NSF and ATP5MF and ATP5PB and ATP5PF and ATP5PD and ATP5ME and ATP5MG or ATP5MG and NSF and ATP5PD and ATP5PB and ATP5PF and ATP5MF and ATP5MC3 and ATP5ME or ATP5MG and NSF and ATP5MC1 and ATP5PD and ATP5MF and ATP5PF and ATP5ME and ATP5PB or NSF and ATP5MF and ATP5PB and ATP5PD and ATP5ME and ATP5MG and ATP5MC2 and ATP5PF or ATP5MG and NSF and ATP5PD and ATP5PB and ATP5MF and ATP5MC2 and ATP5PF and ATP5ME or ATP5MG and NSF and ATP5PD and ATP5MF and ATP5PB and ATP5PF and ATP5MC1 and ATP5ME or ATP5MG and ATP5MC2 and NSF and ATP5PD and ATP5MF and ATP5PF and ATP5ME and ATP5PB or ATP5MG and NSF and ATP5MC1 and ATP5MF and ATP5PD and ATP5PF and ATP5ME and ATP5PB or NSF and ATP5PF and ATP5PD and ATP5ME and ATP5PB and ATP5MG and ATP5MC2 and ATP5MF or ATP5MG and NSF and ATP5PD and ATP5MF and ATP5MC2 and ATP5PB and ATP5PF and ATP5ME or ATP5MC3 and ATP5MG and NSF and ATP5PD and ATP5PB and ATP5PF and ATP5MF and ATP5ME or ATP5MG and NSF and ATP5MC1 and ATP5PB and ATP5PF and ATP5PD and ATP5MF and ATP5ME or ATP5MG and NSF and ATP5PD and ATP5MF and ATP5MC1 and ATP5PF and ATP5ME and ATP5PB or ATP5MC3 and ATP5MG and NSF and ATP5PD and ATP5MF and ATP5PF and ATP5ME and ATP5PB or NSF and ATP5PB and ATP5PD and ATP5ME and ATP5MG and ATP5MC2 and ATP5MF and ATP5PF or ATP5MC3 and ATP5MG and NSF and ATP5PD and ATP5PF and ATP5MF and ATP5ME and ATP5PB or ATP5MG and NSF and ATP5PD and ATP5MF and ATP5MC3 and ATP5PF and ATP5ME and ATP5PB or ATP5MG and NSF and ATP5PD and ATP5PB and ATP5MF and ATP5MC3 and ATP5PF and ATP5ME or ATP5MG and NSF and ATP5PD and ATP5PF and ATP5MF and ATP5ME and ATP5MC3 and ATP5PB or ATP5MG and NSF and ATP5PD and ATP5MF and ATP5PB and ATP5PF and ATP5ME and ATP5MC3 or NSF and ATP5PB and ATP5PD and ATP5ME and ATP5MG and ATP5MF and ATP5PF and ATP5MC3 or NSF and ATP5MF and ATP5PB and ATP5PD and ATP5PF and ATP5ME and ATP5MG and ATP5MC2 or ATP5MG and NSF and ATP5MC1 and ATP5PD and ATP5MF and ATP5PF and ATP5ME and ATP5PB or NSF and ATP5PB and ATP5PD and ATP5PF and ATP5MC1 and ATP5ME and ATP5MG and ATP5MF or ATP5MG and NSF and ATP5MC1 and ATP5PD and ATP5PB and ATP5MF and ATP5PF and ATP5ME or ATP5MG and NSF and ATP5PD and ATP5MF and ATP5PF and ATP5MC2 and ATP5ME and ATP5PB or ATP5MG and NSF and ATP5MC1 and ATP5PD and ATP5PB and ATP5MF and ATP5PF and ATP5ME or NSF and ATP5PB and ATP5PD and ATP5PF and ATP5ME and ATP5MC3 and ATP5MG and ATP5MF or NSF and ATP5PD and ATP5ME and ATP5MC3 and ATP5PB and ATP5MG and ATP5MF and ATP5PF or ATP5MG and NSF and ATP5MC1 and ATP5PD and ATP5MF and ATP5PF and ATP5ME and ATP5PB or NSF and ATP5PB and ATP5PF and ATP5PD and ATP5ME and ATP5MG and ATP5MF and ATP5MC3 or ATP5MG and NSF and ATP5PD and ATP5MC2 and ATP5PB and ATP5MF and ATP5PF and ATP5ME or NSF and ATP5PD and ATP5ME and ATP5MC3 and ATP5PB and ATP5MG and ATP5PF and ATP5MF or ATP5MG and NSF and ATP5PD and ATP5MF and ATP5PB and ATP5MC3 and ATP5PF and ATP5ME or ATP5MC3 and ATP5MG and NSF and ATP5PD and ATP5MF and ATP5PB and ATP5PF and ATP5ME or ATP5MG and NSF and ATP5PD and ATP5PB and ATP5MF and ATP5MC3 and ATP5PF and ATP5ME or ATP5MC2 and NSF and ATP5MF and ATP5PD and ATP5PF and ATP5ME and ATP5PB and ATP5MG or ATP5MG and NSF and ATP5PD and ATP5MF and ATP5PB and ATP5MC3 and ATP5PF and ATP5ME or NSF and ATP5PB and ATP5PD and ATP5ME and ATP5MC3 and ATP5MG and ATP5MF and ATP5PF or ATP5MC3 and ATP5MG and NSF and ATP5PD and ATP5MF and ATP5PB and ATP5PF and ATP5ME or ATP5MG and NSF and ATP5PD and ATP5MF and ATP5PF and ATP5MC1 and ATP5ME and ATP5PB or ATP5MG and NSF and ATP5PD and ATP5MF and ATP5PB and ATP5PF and ATP5MC1 and ATP5ME or NSF and ATP5PB and ATP5PD and ATP5MC1 and ATP5ME and ATP5MG and ATP5PF and ATP5MF or ATP5MG and NSF and ATP5PD and ATP5MF and ATP5PB and ATP5PF and ATP5MC1 and ATP5ME or ATP5MG and ATP5MC2 and NSF and ATP5PD and ATP5MF and ATP5PF and ATP5ME and ATP5PB or ATP5MG and NSF and ATP5PD and ATP5MF and ATP5MC3 and ATP5PF and ATP5ME and ATP5PB or ATP5MG and NSF and ATP5PD and ATP5MF and ATP5PB and ATP5MC2 and ATP5PF and ATP5ME or ATP5MG and NSF and ATP5PD and ATP5MF and ATP5MC2 and ATP5PF and ATP5ME and ATP5PB or ATP5MG and NSF and ATP5PD and ATP5PB and ATP5PF and ATP5MF and ATP5MC3 and ATP5ME or ATP5MG and ATP5MC2 and NSF and ATP5PD and ATP5PB and ATP5PF and ATP5MF and ATP5ME or ATP5MC3 and ATP5MG and NSF and ATP5PD and ATP5MF and ATP5PB and ATP5PF and ATP5ME or ATP5MC3 and NSF and ATP5PF and ATP5PB and ATP5PD and ATP5ME and ATP5MG and ATP5MF or NSF and ATP5PD and ATP5ME and ATP5MC3 and ATP5PB and ATP5MG and ATP5MF and ATP5PF or ATP5MC2 and NSF and ATP5PB and ATP5PF and ATP5PD and ATP5ME and ATP5MG and ATP5MF or ATP5MG and NSF and ATP5MC1 and ATP5MF and ATP5PD and ATP5PF and ATP5ME and ATP5PB or ATP5MC3 and NSF and ATP5MF and ATP5PB and ATP5PD and ATP5ME and ATP5MG and ATP5PF or NSF and ATP5MF and ATP5PB and ATP5PD and ATP5ME and ATP5MG and ATP5MC2 and ATP5PF or ATP5MG and NSF and ATP5MC1 and ATP5MF and ATP5PB and ATP5PD and ATP5PF and ATP5ME or ATP5MG and NSF and ATP5MC1 and ATP5MF and ATP5PB and ATP5PD and ATP5PF and ATP5ME or ATP5MG and NSF and ATP5MC1 and ATP5PD and ATP5MF and ATP5PB and ATP5PF and ATP5ME or ATP5MC3 and NSF and ATP5MF and ATP5PD and ATP5ME and ATP5PB and ATP5MG and ATP5PF or ATP5MC2 and NSF and ATP5PB and ATP5PF and ATP5PD and ATP5ME and ATP5MG and ATP5MF or ATP5MC3 and NSF and ATP5PB and ATP5PD and ATP5ME and ATP5MG and ATP5MF and ATP5PF or NSF and ATP5PD and ATP5MC1 and ATP5ME and ATP5PB and ATP5MG and ATP5MF and ATP5PF or ATP5MG and NSF and ATP5MC1 and ATP5PB and ATP5PD and ATP5MF and ATP5PF and ATP5ME or NSF and ATP5PB and ATP5PD and ATP5ME and ATP5MG and ATP5MC2 and ATP5PF and ATP5MF or NSF and ATP5PD and ATP5ME and ATP5MC3 and ATP5PB and ATP5MG and ATP5PF and ATP5MF or ATP5MC2 and NSF and ATP5PB and ATP5PD and ATP5ME and ATP5MG and ATP5MF and ATP5PF or NSF and ATP5MF and ATP5PF and ATP5PB and ATP5PD and ATP5ME and ATP5MG and ATP5MC2 or NSF and ATP5PB and ATP5PD and ATP5MC1 and ATP5ME and ATP5MG and ATP5MF and ATP5PF or NSF and ATP5PB and ATP5PD and ATP5ME and ATP5MG and ATP5MF and ATP5PF and ATP5MC3 or NSF and ATP5PF and ATP5PD and ATP5MC1 and ATP5ME and ATP5PB and ATP5MG and ATP5MF or ATP5MG and NSF and ATP5MC1 and ATP5PD and ATP5PF and ATP5MF and ATP5ME and ATP5PB or ATP5MG and NSF and ATP5PD and ATP5MF and ATP5PB and ATP5MC3 and ATP5PF and ATP5ME or ATP5MG and NSF and ATP5MC1 and ATP5PD and ATP5PF and ATP5PB and ATP5MF and ATP5ME or ATP5MG and NSF and ATP5PD and ATP5MF and ATP5PB and ATP5MC2 and ATP5PF and ATP5ME or ATP5MC2 and NSF and ATP5PB and ATP5PD and ATP5PF and ATP5ME and ATP5MG and ATP5MF or ATP5MG and NSF and ATP5MC1 and ATP5MF and ATP5PD and ATP5PF and ATP5ME and ATP5PB or ATP5MC3 and ATP5MG and NSF and ATP5PD and ATP5PB and ATP5PF and ATP5MF and ATP5ME or ATP5MG and NSF and ATP5PD and ATP5PB and ATP5PF and ATP5MF and ATP5MC1 and ATP5ME or ATP5MC3 and ATP5MG and NSF and ATP5PD and ATP5PB and ATP5MF and ATP5PF and ATP5ME or ATP5MC2 and NSF and ATP5PD and ATP5ME and ATP5PB and ATP5MG and ATP5MF and ATP5PF or ATP5MG and NSF and ATP5PD and ATP5PF and ATP5MF and ATP5MC1 and ATP5ME and ATP5PB or NSF and ATP5PD and ATP5ME and ATP5PB and ATP5MG and ATP5MF and ATP5PF and ATP5MC3 or ATP5MG and NSF and ATP5PD and ATP5MF and ATP5PF and ATP5ME and ATP5MC3 and ATP5PB or ATP5MG and ATP5MC2 and NSF and ATP5PD and ATP5MF and ATP5PB and ATP5PF and ATP5ME or ATP5MC3 and ATP5MG and NSF and ATP5PD and ATP5MF and ATP5PF and ATP5ME and ATP5PB or NSF and ATP5PB and ATP5PD and ATP5PF and ATP5MC1 and ATP5ME and ATP5MG and ATP5MF or ATP5MG and NSF and ATP5PD and ATP5PB and ATP5MF and ATP5PF and ATP5MC3 and ATP5ME or ATP5MG and NSF and ATP5MC1 and ATP5PD and ATP5PB and ATP5MF and ATP5PF and ATP5ME or ATP5MG and ATP5MC2 and NSF and ATP5PD and ATP5MF and ATP5PB and ATP5PF and ATP5ME or ATP5MG and NSF and ATP5PD and ATP5MF and ATP5PB and ATP5MC2 and ATP5PF and ATP5ME or NSF and ATP5MF and ATP5PB and ATP5PF and ATP5PD and ATP5MC1 and ATP5ME and ATP5MG or ATP5MG and NSF and ATP5MC1 and ATP5PB and ATP5PD and ATP5PF and ATP5MF and ATP5ME or ATP5MG and NSF and ATP5PD and ATP5PB and ATP5MF and ATP5PF and ATP5ME and ATP5MC3 or ATP5MC3 and ATP5MG and NSF and ATP5PD and ATP5PB and ATP5MF and ATP5PF and ATP5ME or ATP5MG and NSF and ATP5PD and ATP5MC2 and ATP5PF and ATP5MF and ATP5ME and ATP5PB or ATP5MG and NSF and ATP5MC1 and ATP5MF and ATP5PB and ATP5PD and ATP5PF and ATP5ME or ATP5MG and NSF and ATP5MC1 and ATP5MF and ATP5PB and ATP5PD and ATP5PF and ATP5ME or ATP5MG and NSF and ATP5PD and ATP5MF and ATP5MC2 and ATP5PF and ATP5ME and ATP5PB or ATP5MG and NSF and ATP5PD and ATP5MF and ATP5PB and ATP5PF and ATP5ME and ATP5MC3 or ATP5MC3 and ATP5MG and NSF and ATP5PD and ATP5MF and ATP5PF and ATP5ME and ATP5PB or ATP5MC2 and NSF and ATP5PB and ATP5PD and ATP5ME and ATP5MG and ATP5PF and ATP5MF or NSF and ATP5MF and ATP5PB and ATP5PD and ATP5PF and ATP5MC1 and ATP5ME and ATP5MG or NSF and ATP5MF and ATP5PD and ATP5PF and ATP5ME and ATP5PB and ATP5MG and ATP5MC3 or ATP5MG and NSF and ATP5PD and ATP5MF and ATP5PB and ATP5PF and ATP5ME and ATP5MC3 or ATP5MG and NSF and ATP5PD and ATP5PB and ATP5MF and ATP5MC2 and ATP5PF and ATP5ME or ATP5MG and NSF and ATP5PD and ATP5MF and ATP5PF and ATP5MC1 and ATP5ME and ATP5PB or ATP5MG and NSF and ATP5PD and ATP5MF and ATP5PB and ATP5MC3 and ATP5PF and ATP5ME or ATP5MC3 and ATP5MG and NSF and ATP5PD and ATP5PF and ATP5MF and ATP5ME and ATP5PB or ATP5MC3 and ATP5MG and NSF and ATP5PD and ATP5MF and ATP5PB and ATP5PF and ATP5ME or ATP5MG and ATP5MC2 and NSF and ATP5PD and ATP5MF and ATP5PF and ATP5ME and ATP5PB or ATP5MC3 and NSF and ATP5PB and ATP5PD and ATP5PF and ATP5ME and ATP5MG and ATP5MF or ATP5MC3 and NSF and ATP5PB and ATP5PD and ATP5ME and ATP5MG and ATP5MF and ATP5PF or NSF and ATP5MF and ATP5PB and ATP5PD and ATP5ME and ATP5MG and ATP5MC2 and ATP5PF or NSF and ATP5PB and ATP5PD and ATP5PF and ATP5ME and ATP5MC3 and ATP5MG and ATP5MF or ATP5MG and NSF and ATP5PD and ATP5MF and ATP5PB and ATP5PF and ATP5ME and ATP5MC3 or ATP5MG and ATP5MC2 and NSF and ATP5PD and ATP5MF and ATP5PF and ATP5ME and ATP5PB or ATP5MG and NSF and ATP5PD and ATP5PB and ATP5MF and ATP5PF and ATP5ME and ATP5MC3 or NSF and ATP5MF and ATP5PB and ATP5PD and ATP5PF and ATP5MC1 and ATP5ME and ATP5MG or ATP5MC2 and NSF and ATP5PB and ATP5PD and ATP5PF and ATP5ME and ATP5MG and ATP5MF or ATP5MG and NSF and ATP5PD and ATP5MC2 and ATP5PF and ATP5MF and ATP5ME and ATP5PB or ATP5MG and NSF and ATP5MC1 and ATP5PD and ATP5PB and ATP5MF and ATP5PF and ATP5ME or ATP5MG and ATP5MC2 and NSF and ATP5PD and ATP5PB and ATP5MF and ATP5PF and ATP5ME or NSF and ATP5MF and ATP5PB and ATP5PD and ATP5ME and ATP5MG and ATP5MC2 and ATP5PF or ATP5MC3 and NSF and ATP5PF and ATP5PD and ATP5ME and ATP5PB and ATP5MG and ATP5MF or ATP5MG and NSF and ATP5MC1 and ATP5PB and ATP5PD and ATP5PF and ATP5MF and ATP5ME or ATP5MG and NSF and ATP5MC1 and ATP5PD and ATP5MF and ATP5PB and ATP5PF and ATP5ME or ATP5MG and NSF and ATP5MC1 and ATP5PB and ATP5MF and ATP5PD and ATP5PF and ATP5ME or ATP5MG and NSF and ATP5PD and ATP5PB and ATP5PF and ATP5MF and ATP5MC1 and ATP5ME or ATP5MG and NSF and ATP5PD and ATP5MF and ATP5PB and ATP5PF and ATP5ME and ATP5MC3 or ATP5MC2 and NSF and ATP5MF and ATP5PB and ATP5PD and ATP5PF and ATP5ME and ATP5MG or NSF and ATP5PF and ATP5PD and ATP5ME and ATP5PB and ATP5MG and ATP5MC2 and ATP5MF or ATP5MG and NSF and ATP5MC1 and ATP5MF and ATP5PD and ATP5PF and ATP5ME and ATP5PB or ATP5MG and NSF and ATP5PD and ATP5PB and ATP5MC2 and ATP5MF and ATP5PF and ATP5ME or ATP5MC3 and ATP5MG and NSF and ATP5PD and ATP5MF and ATP5PB and ATP5PF and ATP5ME or NSF and ATP5PD and ATP5ME and ATP5PB and ATP5MG and ATP5MF and ATP5MC3 and ATP5PF or ATP5MG and ATP5MC2 and NSF and ATP5PD and ATP5MF and ATP5PF and ATP5ME and ATP5PB or ATP5MC2 and NSF and ATP5PB and ATP5PD and ATP5ME and ATP5MG and ATP5MF and ATP5PF or NSF and ATP5MF and ATP5PB and ATP5PD and ATP5PF and ATP5ME and ATP5MG and ATP5MC3 or ATP5MG and NSF and ATP5PD and ATP5PB and ATP5MF and ATP5MC3 and ATP5PF and ATP5ME or ATP5MC2 and NSF and ATP5PB and ATP5PD and ATP5ME and ATP5MG and ATP5MF and ATP5PF or NSF and ATP5PF and ATP5PD and ATP5ME and ATP5MC3 and ATP5PB and ATP5MG and ATP5MF or ATP5MC2 and NSF and ATP5MF and ATP5PF and ATP5PD and ATP5ME and ATP5PB and ATP5MG or NSF and ATP5PB and ATP5PD and ATP5ME and ATP5MG and ATP5MC2 and ATP5PF and ATP5MF or ATP5MG and NSF and ATP5MC1 and ATP5PD and ATP5PF and ATP5MF and ATP5ME and ATP5PB or ATP5MC2 and NSF and ATP5PD and ATP5ME and ATP5PB and ATP5MG and ATP5MF and ATP5PF or NSF and ATP5PB and ATP5PD and ATP5PF and ATP5ME and ATP5MG and ATP5MC3 and ATP5MF or NSF and ATP5MF and ATP5PB and ATP5PF and ATP5PD and ATP5ME and ATP5MG and ATP5MC2 or NSF and ATP5MF and ATP5PD and ATP5PF and ATP5ME and ATP5PB and ATP5MG and ATP5MC2 or NSF and ATP5PD and ATP5PF and ATP5MC1 and ATP5ME and ATP5PB and ATP5MG and ATP5MF or ATP5MC3 and ATP5MG and NSF and ATP5PD and ATP5MF and ATP5PB and ATP5PF and ATP5ME or ATP5MG and NSF and ATP5MC1 and ATP5PD and ATP5PF and ATP5MF and ATP5ME and ATP5PB or ATP5MG and NSF and ATP5MC1 and ATP5MF and ATP5PD and ATP5PF and ATP5ME and ATP5PB or ATP5MG and NSF and ATP5PD and ATP5PF and ATP5MC2 and ATP5PB and ATP5MF and ATP5ME or NSF and ATP5MF and ATP5PB and ATP5PD and ATP5PF and ATP5ME and ATP5MC3 and ATP5MG or ATP5MG and ATP5MC2 and NSF and ATP5PD and ATP5MF and ATP5PB and ATP5PF and ATP5ME or NSF and ATP5MF and ATP5PB and ATP5PD and ATP5ME and ATP5MC3 and ATP5MG and ATP5PF or ATP5MC2 and NSF and ATP5PB and ATP5PD and ATP5ME and ATP5MG and ATP5MF and ATP5PF or ATP5MC3 and NSF and ATP5MF and ATP5PB and ATP5PD and ATP5ME and ATP5MG and ATP5PF or NSF and ATP5PD and ATP5PF and ATP5ME and ATP5MC3 and ATP5PB and ATP5MG

Subsystem: Oxidative phosphorylation